# Cardiolipin Biosynthesis CL(i-13:0/a-13:0/a-15:0/i-17:0) (SMP0055309, PW056226)

Organism: Homo sapiens
Category: Metabolite Pathway / Disease

## Description
Cardiolipin (CL) is an important component of the inner mitochondrial membrane where it constitutes about 20% of the total lipid composition. It is essential for the optimal function of numerous enzymes that are involved in mitochondrial energy metabolism. (Wikipedia) Cardiolipin biosynthesis occurs mainly in the mitochondria, but there also exists an alternative synthesis route for CDP-diacylglycerol that takes place in the endoplasmic reticulum. This second route may supplement this pathway. All membrane-localized enzymes are coloured dark green in the image. First, dihydroxyacetone phosphate (or glycerone phosphate) from glycolysis is used by the cytosolic enzyme glycerol-3-phosphate dehydrogenase [NAD(+)] to synthesize sn-glycerol 3-phosphate. Second, the mitochondrial outer membrane enzyme glycerol-3-phosphate acyltransferase esterifies an acyl-group to the sn-1 position of sn-glycerol 3-phosphate to form 1-acyl-sn-glycerol 3-phosphate (lysophosphatidic acid or LPA). Third, the enzyme 1-acyl-sn-glycerol-3-phosphate acyltransferase converts LPA into phosphatidic acid (PA or 1,2-diacyl-sn-glycerol 3-phosphate) by esterifying an acyl-group to the sn-2 position of the glycerol backbone. PA is then transferred to the inner mitochondrial membrane to continue cardiolipin synthesis. Fourth, magnesium-dependent phosphatidate cytidylyltransferase catalyzes the conversion of PA into CDP-diacylglycerol. Fifth, CDP-diacylglycerol--glycerol-3-phosphate 3-phosphatidyltransferase synthesizes phosphatidylglycerophosphate (PGP). Sixth, phosphatidylglycerophosphatase and protein-tyrosine phosphatase dephosphorylates PGP to form phosphatidylglycerol (PG). Last, cardiolipin synthase catalyzes the synthesis of cardiolipin by transferring a phosphatidyl group from a second CDP-diacylglycerol to PG. It requires a divalent metal cation cofactor. Newly synthesized cardiolipins undergo remodeling, a process carried out by the enzyme tafazzin. A mutated tafazzin gene disrupts this post-synthetic remodeling and causes Barth syndrome (BTHS), an X-linked human disease (PMID: 16973164). BTHS patients seem to lack acyl specificity and consequently, many potential cardiolipin species can exist (PMID: 16226238).

## Reactions and transport
1. NADH + Dihydroxyacetone phosphate + Hydrogen Ion => NAD + Glycerol 3-phosphate; catalysed by Glycerol-3-phosphate dehydrogenase [NAD(+)], cytoplasmic (GPD1)
2. Isotridecanoyl-CoA + Glycerol 3-phosphate => Coenzyme A + LPA(i-13:0/0:0); catalysed by Glycerol-3-phosphate acyltransferase 1, mitochondrial (GPAM)
3. Anteisotridecanoyl-CoA + LPA(i-13:0/0:0) => Coenzyme A + PA(i-13:0/a-13:0); catalysed by 1-acyl-sn-glycerol-3-phosphate acyltransferase epsilon (AGPAT5)
4. Cytidine triphosphate + PA(i-13:0/a-13:0) => CDP-DG(i-13:0/a-13:0) + Pyrophosphate; catalysed by Phosphatidate cytidylyltransferase 2 (CDS2); EC 2.7.7.41
5. CDP-DG(i-13:0/a-13:0) + Glycerol 3-phosphate => Cytidine monophosphate + PGP(i-13:0/a-13:0); catalysed by CDP-diacylglycerol--glycerol-3-phosphate 3-phosphatidyltransferase, mitochondrial (PGS1); EC 2.7.8.5
6. PGP(i-13:0/a-13:0) + Water => PG(i-13:0/a-13:0) + Phosphate; catalysed by Phosphatidylglycerophosphatase and protein-tyrosine phosphatase 1 (PTPMT1)
7. CDP-DG(a-15:0/i-17:0) + PG(i-13:0/a-13:0) => Cytidine monophosphate + CL(i-13:0/a-13:0/a-15:0/i-17:0); catalysed by Cardiolipin synthase (CRLS1)

## Linked pathways
Glycolysis via Dihydroxyacetone phosphate

## Proteins
Phosphatidate cytidylyltransferase 2 (CDS2, O95674); Cardiolipin synthase (CRLS1, Q9UJA2); CDP-diacylglycerol--glycerol-3-phosphate 3-phosphatidyltransferase, mitochondrial (PGS1, Q32NB8); Glycerol-3-phosphate acyltransferase 1, mitochondrial (GPAM, Q9HCL2); Glycerol-3-phosphate dehydrogenase [NAD(+)], cytoplasmic (GPD1, P21695); Phosphatidylglycerophosphatase and protein-tyrosine phosphatase 1 (PTPMT1, Q8WUK0); 1-acyl-sn-glycerol-3-phosphate acyltransferase epsilon (AGPAT5, Q9NUQ2)

## Metabolites
Anteisotridecanoyl-CoA; CDP-DG(a-15:0/i-17:0); CDP-DG(i-13:0/a-13:0); CL(i-13:0/a-13:0/a-15:0/i-17:0); Coenzyme A; Cytidine monophosphate; Cytidine triphosphate; Dihydroxyacetone phosphate; Glycerol 3-phosphate; Hydrogen Ion; Isotridecanoyl-CoA; LPA(i-13:0/0:0); NAD; NADH; PA(i-13:0/a-13:0); PG(i-13:0/a-13:0); PGP(i-13:0/a-13:0); Phosphate; Pyrophosphate; Water

## References
PMID 16678169, PMID 21173190, PMID 22409430, PMID 18238778, PMID 16460752, PMID 24549054, PMID 7772607, PMID 14702039, PMID 17974005